Tyrosine metabolism in Bacteroides xylanisolvens (metagenomic species pangenome msp_0021)
Subsystem of Gut microbiome atlas model msp_0021, a genome-scale metabolic model of Bacteroides xylanisolvens (metagenomic species pangenome msp_0021). It holds 7 reactions.
The model file names no subsystems; reactions are grouped by the subsystem or pathway that their identifiers have in BiGG, VMH, KEGG or MetaCyc, so a group may be only a fragment of its pathway.

reaction | equation | compartment | EC | gene rule | PMID
rxn00801: 3-Fumarylpyruvate acylhydrolase | H2O + 3-Fumarylpyruvate => Pyruvate + H+ + Fumarate | cytosol | 3.7.1.5 | - | -
rxn01203 | 2,4-Dihydroxyhept-2-enedioate => Pyruvate + 4-Oxobutanoate | cytosol | 4.1.2.- | - | -
rxn01946: 4-Hydroxyphenylacetate:CoA ligase (AMP-forming) | ATP + CoA + H+ + 4-Hydroxyphenylacetate => PPi + AMP + 4-Hydroxyphenylacetyl-CoA | cytosol | 6.2.1.30, 6.2.1.- | - | -
rxn03040: 5-Carboxymethyl-2-hydroxymuconate | 5-Carboxymethyl-2-hydroxymuconate => 5-Carboxy-2-oxohept-3-enedioate | cytosol | 5.3.3.10 | - | -
rxn03041: 5-Oxopent-3-ene-1,2,5-tricarboxylate carboxy-lyase | H+ + 5-Carboxy-2-oxohept-3-enedioate => CO2 + 2-Hydroxyhepta-2,4-dienedioate | cytosol | 4.1.1.68 | - | -
rxn02885 | 2-Hydroxyhepta-2,4-dienedioate => 2-Oxohept-3-enedioate | cytosol | 5.3.3.- | - | -
rxn03333: 3,4-Dihydroxyphenylethyleneglycol:NAD+ oxidoreductase | NADH + H+ + 3,4-Dihydroxymandelaldehyde => NAD + 3,4-Dihydroxyphenylethyleneglycol | cytosol | 1.1.1.1 | - | -